One subsystem of EMBL GEMs Pseudomonas aeruginosa PAO1, a genome-scale metabolic model of Pseudomonas aeruginosa PAO1: 3 reactions and 7 genes.
The model file names no subsystems; reactions are grouped by the subsystem or pathway that their identifiers have in BiGG, VMH, KEGG or MetaCyc, so a group may be only a fragment of its pathway.

reaction | equation | compartment | EC | gene rule | PMID
Acyl-CoA dehydrogenase (butanoyl-CoA) | Crotonoyl-CoA + H+ + NADH => Butanoyl-CoA + NAD+ | cytosol | 1.3.99.2 | PA0746 [NP_249437_1] or PA1631 [NP_250322_1] or PA2597 [NP_251287_1] or PA4979 [NP_253666_1] | -
Acyl-CoA dehydrogenase (hexanoyl-CoA) | H+ + Trans-Hex-2-enoyl-CoA + NADH => Hexanoyl-CoA (n-C6:0CoA) + NAD+ | cytosol | 1.3.1.44 | PA1631 [NP_250322_1] or PA2597 [NP_251287_1] or PA4979 [NP_253666_1] | -
Fatty acid  CoA ligase  tetradecanoate | ATP + CoA + Tetradecanoate (n-C14:0) => AMP + Diphosphate + Tetradecanoyl-CoA (n-C14:0CoA) | cytosol | - | PA1215 [NP_249906_1] or PA2557 [NP_251247_1] or PA3860 [NP_252549_1] | -

Genes: PA0746, PA1631, PA2597, PA4979, PA1215, PA2557, PA3860

Subsystem: Fatty Acid Degradation